Vitamin B6 metabolism in Anaerococcus lactolyticus S7-1-13
Subsystem of 1284686.3 (emmamglass/ProbioticsAndWomensHealth), a genome-scale metabolic model of Anaerococcus lactolyticus S7-1-13. It holds 7 reactions and 5 genes.
The model file names no subsystems; reactions are grouped by the subsystem or pathway that their identifiers have in BiGG, VMH, KEGG or MetaCyc, so a group may be only a fragment of its pathway.
Gene identifiers with a prefix, such as rhj:HZY79_12550, appear to be sequence matches in KEGG and can belong to other species.

1. NAD-dependent threonine 4-phosphate dehydrogenase, EC 1.1.1.262
   4-(Phosphonooxy)-threonine + NAD ⇌ 2-Amino-3-oxo-4-phosphonooxybutyrate + NADH + H+  (cytosol)
   Genes: rhj:HZY79_12550

2. rxn05116
   H+ + 2-Amino-3-oxo-4-phosphonooxybutyrate → 3-Amino-2-oxopropyl phosphate + CO2  (cytosol)
   Genes: rhj:HZY79_12550

3. PYRIDOXINE-4-DEHYDROGENASE-RXN, EC 1.1.1.65
   Pyridoxol + NADP ⇌ Pyridoxal + NADPH + H+  (cytosol)
   Genes: mgos:DIU38_005305 or mle:ML0458

4. Rxnbwi-11.D, EC 2.7.1.35
   ATP + Pyridoxal ⇌ Pyridoxal phosphate + ADP + H+  (cytosol)
   Genes: apr:Apre_0428

5. O-Phospho-4-hydroxy-L-threonine phospho-lyase (adding water), EC 4.2.3.1
   H2O + 4-(Phosphonooxy)-threonine → 4-Hydroxy-L-threonine + Phosphate  (cytosol)
   Genes: phar:NCTC13077_01332

6. 2.7.1.35 (Plastidal), EC 2.7.1.-
   ATP + Pyridoxol ⇌ Pyridoxine phosphate + ADP + H+  (cytosol)
   Genes: apr:Apre_0428

7. 2.7.1.35 (Plastidal)
   PM + ATP ⇌ Pyridoxamine phosphate + ADP + H+  (cytosol)
   Genes: apr:Apre_0428

Genes: rhj:HZY79_12550, mgos:DIU38_005305, mle:ML0458, phar:NCTC13077_01332, apr:Apre_0428